A KEGG organism pathway
Organism: Campylobacter jejuni subsp. jejuni NCTC 11168-BN148 (Prokaryotes > Bacteria > Campylobacterota > Campylobacter)
The steps and any description are KEGG's general ones. This genome's genes are matched to them by orthology.

## Genes
* nth (BN148_0595c): endonuclease III [K10773; EC 3.2.2.-, 4.2.99.18]
* ung (BN148_0086c): uracil-DNA glycosylase [K03648; EC 3.2.2.27]
* mutY (BN148_1620c): A/G-specific adenine glycosylase [K03575; EC 3.2.2.31]
* BN148_0963: hypothetical protein [K21929; EC 3.2.2.27]
* exoA (BN148_0255c): exodeoxyribonuclease [K01142; EC 3.1.11.2]
* recJ (BN148_0028): single-stranded-DNA-specific exonuclease [K07462; EC 3.1.-.-]
* ligA (BN148_0586): NAD-dependent DNA ligase LigA [K01972; EC 6.5.1.2]

Name of this pathway: Base excision repair - Campylobacter jejuni subsp. jejuni NCTC 11168-BN148
KEGG pathway cjb03410
Class: Genetic Information Processing > Replication and repair

Base excision repair (BER) is the predominant DNA damage repair pathway for the processing of small base lesions, derived from oxidation and alkylation damages. BER is normally defined as DNA repair initiated by lesion-specific DNA glycosylases and completed by either of the two sub-pathways: short-patch BER where only one nucleotide is replaced and long-patch BER where 2-13 nucleotides are replaced. Each sub-pathway of BER relies on the formation of protein complexes that assemble at the site of the DNA lesion and facilitate repair in a coordinated fashion. This process of complex formation appears to provide an increase in specificity and efficiency to the BER pathway, thereby facilitating the maintenance of genome integrity by preventing the accumulation of highly toxic repair intermediates.
